AGORA2 Escherichia coli E24377A: genome-scale metabolic model of Escherichia coli E24377A (version 2.01)
AGORA2 reconstructs the metabolism of human-associated microbes: drafts from KBase/ModelSEED refined with the DEMETER pipeline (Heinken et al. 2023, PMID 36658342).

The model has 3624 reactions, 3134 metabolites and 1403 genes. Metabolites by compartment: cytosol 2002, extracellular space 566, periplasm 566.

Subsystems (reactions, genes):
- Transport, periplasmatic: 1163, 0
- Exchange/demand reaction: 586, 117
- Glycerophospholipid metabolism: 204, 72
- Drug metabolism: 185, 4
- Fatty acid synthesis: 133, 15
- Nucleotide interconversion: 87, 74
- Arginine and proline metabolism: 44, 66
- Cell wall biosynthesis: 39, 39
- Reactions with no subsystem: 39, 18
- Glycolysis/gluconeogenesis: 38, 69
- Xenobiotics metabolism: 37, 42
- Pyruvate metabolism: 35, 70
- Valine, leucine, and isoleucine metabolism: 34, 41
- Phenylalanine metabolism: 34, 37
- Pentose and glucuronate interconversions: 32, 51
- Fructose and mannose metabolism: 32, 52
- Methionine and cysteine metabolism: 31, 39
- Lipopolysaccharide biosynthesis: 31, 32
- Folate metabolism: 29, 35
- Ubiquinone and other terpenoid-quinone biosynthesis: 28, 17
- Pentose phosphate pathway: 28, 42
- Starch and sucrose metabolism: 28, 36
- Citric acid cycle: 26, 38
- Flavonoid, isoflavonoid, and polyphenol metabolism: 23, 21
- Pyrimidine synthesis: 23, 21
- Glycine, serine, alanine, and threonine metabolism: 22, 37
- Fatty acid oxidation: 22, 25
- Vitamin B12 metabolism: 22, 16
- Lysine metabolism: 21, 24
- Glyoxylate and dicarboxylate metabolism: 20, 42
- Terpenoid backbone biosynthesis: 20, 16
- Biotin metabolism: 19, 12
- NAD metabolism: 19, 26
- Tryptophan metabolism: 18, 28
- Peptide metabolism: 18, 10
- Propanoate metabolism: 17, 37
- Purine catabolism: 17, 24
- Aminosugar metabolism: 17, 31
- Galactose metabolism: 17, 23
- Pyrimidine catabolism: 16, 19
- Histidine metabolism: 16, 19
- Vitamin B6 metabolism: 15, 19
- Miscellaneous: 15, 29
- Thiamine metabolism: 15, 22
- Vitamin B2 metabolism: 14, 18
- CoA synthesis: 13, 11
- Glutamate metabolism: 13, 21
- Sulfur metabolism: 13, 21
- Purine synthesis: 13, 14
- Glutathione metabolism: 12, 24
- Alanine and aspartate metabolism: 12, 16
- Tyrosine metabolism: 11, 20
- Inositol phosphate metabolism: 11, 10
- Butanoate metabolism: 10, 12
- Sphingolipid metabolism: 10, 7
- Heme synthesis: 9, 11
- Ascorbate and aldarate metabolism: 8, 13
- Beta-alanine metabolism: 8, 19
- Urea cycle: 8, 18
- Plant polysaccharide degradation: 7, 9
- Nitrogen metabolism: 7, 6
- Bile acid metabolism: 6, 3
- Nucleotide sugar metabolism: 6, 15
- N-glycan degradation: 6, 7
- Others: 6, 8
- Vitamin A metabolism: 6, 12
- Methane metabolism: 5, 6
- O-glycan degradation: 5, 3
- Unassigned: 5, 9
- Aminobenzoate degradation: 4, 5
- Nucleotide salvage pathway: 4, 6
- Phenylpropanoid biosynthesis: 4, 2
- Cholesterol metabolism: 4, 4
- Squalene and cholesterol synthesis: 4, 7
- Geraniol degradation: 4, 10
- Fluorobenzoate degradation: 3, 1
- Benzoate degradation: 3, 2
- Tetrahydrobiopterin metabolism: 3, 2
- Fatty acid biosynthesis: 3, 3
- ROS detoxification: 3, 9
- Zeatin biosynthesis: 2, 2
- Toluene degradation: 2, 4
- Atrazine degradation: 2, 4
- Steroid metabolism: 2, 5
- Biosynthesis of siderophore group nonribosomal peptides: 2, 3
- Polyketide sugar unit biosynthesis: 2, 1
- Primary amine metabolism: 2, 2
- Diterpenoid biosynthesis: 2, 1
- tRNA Charging: 2, 3
- Taurine and hypotaurine metabolism: 2, 6
- Histone phosphorylation: 2, 5
- Limonene and pinene degradation: 2, 3
- Naphthalene degradation: 2, 2
- CoA catabolism: 2, 3
- Selenoamino acid metabolism: 2, 4
- Carbon fixation pathways in prokaryotes: 1, 4
- Glycine, serine and threonine metabolism: 1, 1
- Transport, extracellular: 1, 0
- C5-branched dibasic acid metabolism: 1, 2
- Nicotine degradation: 1, 1
- Heparan sulfate degradation: 1, 2
- Inorganic ion metabolism: 1, 1
- Glycosphingolipid metabolism: 1, 2
- Arachidonic acid metabolism: 1, 2
- D-Arginine and D-ornithine metabolism: 1, 2
- Cyanoamino acid metabolism: 1, 4
- Oxidative phosphorylation: 1, 2
- Lipoate metabolism: 1, 2
- Carbon fixation in photosynthetic organisms: 1, 1
- Isoquinoline alkaloid biosynthesis: 1, 1
- Bile acid synthesis: 1, 7